Pathway: Ascorbate and aldarate metabolism - Bacillus thuringiensis serovar kurstaki YBT-1520
KEGG pathway bthr00053
Organism: Bacillus thuringiensis serovar kurstaki YBT-1520 (Prokaryotes > Bacteria > Bacilli > Bacillus)
Genes are placed on KEGG's reference pathway by orthology. The organism may not use every step.
Only part of this genome's gene assignments is listed here.
Class: Metabolism > Carbohydrate metabolism

Reactions:
- UDP-glucose => UDP-glucuronate. UDP-glucose + H2O + 2 NAD+ <=> UDP-glucuronate + 2 NADH + 2 H+ (R00286, EC 1.1.1.22). Catalysed by UDPglucose 6-dehydrogenase: YBT1520_27735, YBT1520_28060.
- D-Glucuronolactone <=> D-Glucarate. D-Glucuronolactone + NAD+ + 2 H2O <=> D-Glucarate + NADH + H+ (R02957, EC 1.2.1.3). Catalysed by aldehyde dehydrogenase (NAD+): YBT1520_07520, YBT1520_15510, YBT1520_18880.
- 2,5-Dioxopentanoate <=> 2-Oxoglutarate. 2,5-Dioxopentanoate + NADP+ + H2O <=> 2-Oxoglutarate + NADPH + H+ (R00264, EC 1.2.1.3). Catalysed by aldehyde dehydrogenase (NAD+): YBT1520_07520, YBT1520_15510, YBT1520_18880.
